SRR9275297.asm1 (Gibbons-Lab/2021_microbiome_course_data): Glutamate metabolism
Organism: an organism or community that the file does not name
7 reactions and 12 genes.
The model file names no subsystems; reactions are grouped by the subsystem or pathway that their identifiers have in BiGG, VMH, KEGG or MetaCyc, so a group may be only a fragment of its pathway.

1. UDP N acetylglucosamine diphosphorylase, EC 2.7.7.23
   N-Acetyl-D-glucosamine 1-phosphate + H+ + UTP <=> Diphosphate + UDP-N-acetyl-D-galactosamine  (cytosol)
   Genes: k141_50_10
   MetaNetX MNXR105047

2. Glutamine synthetase, EC 6.3.1.2
   ATP + L-Glutamate + Ammonium => ADP + L-Glutamine + H+ + Phosphate  (cytosol)
   Genes: k141_31_170 or k141_8_11
   Rhea 16169, 16170; KEGG R00253; MetaNetX MNXR100024

3. Glutaminase, EC 1.4.1.13, 1.4.7.1, 3.5.1.2, 3.5.1.38, 4.3.3.6, 6.3.4.2, 6.3.5.2, 6.3.5.4, 6.3.5.5
   L-Glutamine + H2O => L-Glutamate + Ammonium  (cytosol)
   Genes: k141_23_58 or k141_23_59 or k141_25_35 or k141_31_105 or k141_32_121
   Rhea 15889, 15890; KEGG R00256; MetaNetX MNXR100030

4. Glutamate dehydrogenase  NAD, EC 1.4.1.2, 1.4.1.3, 1.4.1.4
   L-Glutamate + H2O + NAD+ <=> 2-Oxoglutarate + H+ + NADH + Ammonium  (cytosol)
   Genes: k141_60_26
   Rhea 15133, 15134; KEGG R00243; MetaNetX MNXR100085

5. Glutamate dehydrogenase (NADP), EC 1.4.1.13, 1.4.1.3, 1.4.1.4
   L-Glutamate + H2O + NADP+ <=> 2-Oxoglutarate + H+ + NADPH + Ammonium  (cytosol)
   Genes: k141_60_26 or (k141_25_36 and k141_59_75)
   Rhea 11612, 11613; KEGG R00248; MetaNetX MNXR100086

6. Glutamate synthase  NADH2, EC 1.4.1.14
   2-Oxoglutarate + L-Glutamine + H+ + NADH => 2 L-Glutamate + NAD+  (cytosol)
   Genes: k141_25_35 or k141_25_36 or k141_3_5 or (k141_25_35 and k141_25_36)
   Rhea 13753, 13754; KEGG R00093; MetaNetX MNXR100289

7. Glutamate synthase (NADPH), EC 1.4.1.13
   2-Oxoglutarate + L-Glutamine + H+ + NADPH => 2 L-Glutamate + NADP+  (cytosol)
   Genes: k141_25_35 or k141_25_36 or k141_3_5 or (k141_25_35 and k141_25_36) or (k141_25_36 and k141_59_75)
   Rhea 15501, 15502; KEGG R00114; MetaNetX MNXR100291

Genes: k141_31_170, k141_8_11, k141_60_26, k141_25_36, k141_59_75, k141_23_58, k141_23_59, k141_25_35, k141_31_105, k141_32_121, k141_3_5, k141_50_10